One subsystem of KBase model GCF_000069945.1, a genome-scale metabolic model of Corynebacterium urealyticum DSM 7109: 11 reactions and 8 genes.
The model file names no subsystems; reactions are grouped by the subsystem or pathway that their identifiers have in BiGG, VMH, KEGG or MetaCyc, so a group may be only a fragment of its pathway.

1. ATP:pantothenate 4'-phosphotransferase, EC 2.7.1.33
   ATP + PAN <=> ADP + H+ + 4-phosphopantothenate  (cytosol)
   Genes: CU_RS03010
   KEGG R03018

2. (R)-4'-Phosphopantothenate:L-cysteine ligase, EC 6.3.2.5
   CTP + L-Cysteine + 4-phosphopantothenate => PPi + CMP + 2 H+ + (R)-4'-Phosphopantothenoyl-L-cysteine  (cytosol)
   Genes: CU_RS04915
   KEGG R04231

3. N-[(R)-4'-Phosphopantothenoyl]-L-cysteine carboxy-lyase, EC 4.1.1.36
   H+ + (R)-4'-Phosphopantothenoyl-L-cysteine => CO2 + Phosphopantetheine  (cytosol)
   Genes: CU_RS04915
   KEGG R03269

4. ATP:pantetheine-4'-phosphate adenylyltransferase, EC 2.7.7.3
   ATP + Phosphopantetheine <=> PPi + Dephospho-CoA  (cytosol)
   Genes: CU_RS03940
   KEGG R03035

5. ATP:dephospho-CoA 3'-phosphotransferase, EC 2.7.1.24
   ATP + Dephospho-CoA => ADP + CoA + H+  (cytosol)
   Genes: CU_RS05705
   KEGG R00130

6. (R)-4'-Phosphopantothenate:L-cysteine ligase, EC 6.3.2.5, 6.3.2.51
   ATP + L-Cysteine + 4-phosphopantothenate => PPi + AMP + 2 H+ + (R)-4'-Phosphopantothenoyl-L-cysteine  (cytosol)
   Genes: CU_RS04915
   KEGG R04230

7. (R)-Pantoate:NADP+ 2-oxidoreductase, EC 1.1.1.169
   NADP + Pantoate <=> NADPH + H+ + 2-Dehydropantoate  (cytosol)
   Genes: CU_RS03775 or CU_RS06465
   KEGG R02472

8. 5,10-Methylenetetrahydrofolate:3-methyl-2-oxobutanoate hydroxymethyltransferase, EC 2.1.2.11
   H2O + 3-Methyl-2-oxobutanoate + 5-10-Methylenetetrahydrofolate <=> Tetrahydrofolate + 2-Dehydropantoate  (cytosol)
   Genes: CU_RS06515
   KEGG R01226

9. 2,3-Dihydroxy-3-methylbutanoate:NADP+ oxidoreductase (isomerizing), EC 1.1.1.86
   NADPH + H+ + ALCTT <=> NADP + 2,3-Dihydroxy-isovalerate  (cytosol)
   Genes: CU_RS03775
   KEGG R03051

10. 2,3-Dihydroxy-3-methylbutanoate hydro-lyase, EC 4.2.1.9
   2,3-Dihydroxy-isovalerate => H2O + 3-Methyl-2-oxobutanoate  (cytosol)
   Genes: CU_RS03750
   KEGG R01209

11. CoA:apo-[acyl-carrier-protein] pantetheinephosphotransferase, EC 2.7.8.-, 2.7.8.7
   CoA + apo-ACP => Adenosine 3-5-bisphosphate + ACP  (cytosol)
   KEGG R01625

Genes: CU_RS04915, CU_RS03750, CU_RS05705, CU_RS03940, CU_RS03010, CU_RS03775, CU_RS06465, CU_RS06515

Subsystem: Pantothenate and CoA biosynthesis